Bifidobacterium longum longum ATCC 55813 (cgj-tang/MAMBO_MCMC_run): NAD Metabolism
Organism: Bifidobacterium longum
4 reactions and 8 genes.
The model file names no subsystems; reactions are grouped by the subsystem or pathway that their identifiers have in BiGG, VMH, KEGG or MetaCyc, so a group may be only a fragment of its pathway.

reaction | equation | compartment | EC | gene rule | PMID
L-aspartate oxidase | L-aspartate(1-) + FMN → Reduced FMN + H+ + Iminoaspartate | cytosol | 1.4.3.16 | 548480.3.peg.1402 [g102] | -
NAD synthase (glutamine-hydrolysing) | ATP + Deamino-NAD+ + L-glutamine + H2O → AMP + L-glutamate(1-) + H+ + NAD+ + Diphosphate | cytosol | 6.3.5.1 | 0000000.0.peg.427 [g317] | -
Nicotinate D-ribonucleotide phosphohydrolase | H2O + Nicotinate D-ribonucleotide → Nicotinate D-ribonucleoside + phosphate | cytosol | 3.1.3.5 | 0000000.0.peg.848 [g328] or (0000000.0.peg.858 [g3] and 0000000.0.peg.859 [g4]) | -
NAD(P) transhydrogenase (B-specific) | NAD+ + NADPH ⇌ NADH + NADP+ | cytosol | 1.6.1.1 | 0000000.0.peg.321 [g417] and 0000000.0.peg.322 [g418] and 0000000.0.peg.323 [g419] | -

Genes: 548480.3.peg.1402, 0000000.0.peg.427, 0000000.0.peg.848, 0000000.0.peg.858, 0000000.0.peg.859, 0000000.0.peg.321, 0000000.0.peg.322, 0000000.0.peg.323